One subsystem of AGORA2 Salmonella enterica subsp enterica serovar Senftenberg str SS209, a genome-scale metabolic model of Salmonella enterica subsp enterica serovar Senftenberg str SS209, version 2.01: 204 reactions and 71 genes (part 2 of 2).

104. anteisoheptadecanoyl-phosphatidylserine decarboxylase, EC 4.1.1.65
   H+ + Phosphatidylserine (14-methyl-hexadecanoyl, anteiso-C17) → CO2 + Phosphatidylethanolamine (14-methyl-hexadecanoyl, anteiso-C17)  (cytosol)
   Genes: SS209_RS24270
   MetaNetX MNXR28690

105. isotetradecanoyl-glycerol-3-phosphate O-acyltransferase, EC 2.3.1.15
   Glycerol 3-phosphate + H+ + fa1coa,Iso-C14:0 CoA Isotetradecanoyl-CoA → 1-isotetradecanoyl-sn-glycerol 3-phosphate (12-methyl-tridecanoyl, iso-C14) + CoA  (cytosol)
   Genes: (WP_001272784.1 or SS209_RS24845) or (SS209_RS12070 and SS209_RS08745)
   MetaNetX MNXR28664

106. isotetradecanoyl-1-acylglycerol-3-phosphate O-acyltransferase, EC 2.3.1.51
   1-isotetradecanoyl-sn-glycerol 3-phosphate (12-methyl-tridecanoyl, iso-C14) + fa1coa,Iso-C14:0 CoA Isotetradecanoyl-CoA → CoA + H+ + 1,2-diisotetradecanoyl-sn-glycerol 3-phosphate (12-methyl-tridecanoyl, iso-C14)  (cytosol)
   Genes: WP_000965730.1 or SS209_RS09955
   MetaNetX MNXR28673

107. isotetradecanoyl-phosphatidate cytidylyltransferase, EC 2.7.7.41
   CTP + H+ + 1,2-diisotetradecanoyl-sn-glycerol 3-phosphate (12-methyl-tridecanoyl, iso-C14) → CDP-1,2-diisotetradecanoylglycerol (12-methyl-tridecanoyl, iso-C14) + Diphosphate  (cytosol)
   Genes: SS209_RS15860 or WP_000922422.1
   MetaNetX MNXR80503

108. isotetradecanoyl-CDPdiacylglycerolsn-glycerol-3-phosphate 3-phosphatidyltransferase, EC 2.7.8.5
   CDP-1,2-diisotetradecanoylglycerol (12-methyl-tridecanoyl, iso-C14) + Glycerol 3-phosphate → CMP + H+ + Phosphatidylglycerophosphate (12-methyltridecanoyl, iso-C14)  (cytosol)
   Genes: WP_001160192.1 or SS209_RS13265
   MetaNetX MNXR28718

109. isotetradecanoyl-Phosphatidylglycerophosphate phosphohydrolase, EC 3.1.3.27
   H2O + Phosphatidylglycerophosphate (12-methyltridecanoyl, iso-C14) → Phosphatidylglycerol (12-methyltridecanoyl, iso-C14) + phosphate  (cytosol)
   Genes: (SS209_RS14175 or WP_000584834.1) or (WP_000948651.1 or SS209_RS21125)
   MetaNetX MNXR28724

110. isotetradecanoyl-CDPdiacylglycerol-serine O-phosphatidyltransferase, EC 2.7.8.8
   CDP-1,2-diisotetradecanoylglycerol (12-methyl-tridecanoyl, iso-C14) + L-serine → CMP + H+ + Phosphatidylserine (12-methyl-tridecanoyl, iso-C14)  (cytosol)
   Genes: SS209_RS20750
   MetaNetX MNXR28685

111. isotetradecanoyl-phosphatidylserine decarboxylase, EC 4.1.1.65
   H+ + Phosphatidylserine (12-methyl-tridecanoyl, iso-C14) → CO2 + Phosphatidylethanolamine (12-methyl-tridecanoyl, iso-C14)  (cytosol)
   Genes: SS209_RS24270
   MetaNetX MNXR28691

112. isopentadecanoyl-glycerol-3-phosphate O-acyltransferase, EC 2.3.1.15
   Glycerol 3-phosphate + H+ + fa3coa,Iso-C15:0 CoA Isopentadecanoyl-CoA → 1-isopentadecanoyl-sn-glycerol 3-phosphate (13-methyl-tetradecanoyl, iso-C15) + CoA  (cytosol)
   Genes: (SS209_RS24845 or WP_001272784.1) or (SS209_RS12070 and SS209_RS08745)
   MetaNetX MNXR28665

113. isopentadecanoyl-1-acylglycerol-3-phosphate O-acyltransferase, EC 2.3.1.51
   1-isopentadecanoyl-sn-glycerol 3-phosphate (13-methyl-tetradecanoyl, iso-C15) + fa3coa,Iso-C15:0 CoA Isopentadecanoyl-CoA → CoA + H+ + 1,2-diisopentadecanoyl-sn-glycerol 3-phosphate (13-methyl-tetradecanoyl, iso-C15)  (cytosol)
   Genes: WP_000965730.1 or SS209_RS09955
   MetaNetX MNXR28674

114. isopentadecanoyl-phosphatidate cytidylyltransferase, EC 2.7.7.41
   CTP + H+ + 1,2-diisopentadecanoyl-sn-glycerol 3-phosphate (13-methyl-tetradecanoyl, iso-C15) → CDP-1,2-diisopentadecanoylglycerol (13-methyl-tetradecanoyl, iso-C15) + Diphosphate  (cytosol)
   Genes: SS209_RS15860 or WP_000922422.1
   MetaNetX MNXR80504

115. isopentadecanoyl-CDPdiacylglycerolsn-glycerol-3-phosphate 3-phosphatidyltransferase, EC 2.7.8.5
   CDP-1,2-diisopentadecanoylglycerol (13-methyl-tetradecanoyl, iso-C15) + Glycerol 3-phosphate → CMP + H+ + Phosphatidylglycerophosphate (13-methyltetradecanoyl, iso-C15)  (cytosol)
   Genes: SS209_RS13265 or WP_001160192.1
   MetaNetX MNXR28719

116. isopentadecanoyl-Phosphatidylglycerophosphate phosphohydrolase, EC 3.1.3.27
   H2O + Phosphatidylglycerophosphate (13-methyltetradecanoyl, iso-C15) → Phosphatidylglycerol (13-methyltetradecanoyl, iso-C15) + phosphate  (cytosol)
   Genes: (SS209_RS14175 or WP_000584834.1) or (SS209_RS21125 or WP_000948651.1)
   MetaNetX MNXR28725

117. isopentadecanoyl-CDPdiacylglycerol-serine O-phosphatidyltransferase, EC 2.7.8.8
   CDP-1,2-diisopentadecanoylglycerol (13-methyl-tetradecanoyl, iso-C15) + L-serine → CMP + H+ + Phosphatidylserine (13-methyl-tetradecanoyl, iso-C15)  (cytosol)
   Genes: SS209_RS20750
   MetaNetX MNXR28686

118. isopentadecanoyl-phosphatidylserine decarboxylase, EC 4.1.1.65
   H+ + Phosphatidylserine (13-methyl-tetradecanoyl, iso-C15) → CO2 + Phosphatidylethanolamine (13-methyl-tetradecanoyl, iso-C15)  (cytosol)
   Genes: SS209_RS24270
   MetaNetX MNXR28692

119. isohexadecanoyl-glycerol-3-phosphate O-acyltransferase, EC 2.3.1.15
   Glycerol 3-phosphate + H+ + fa6coa,Iso-C16:0 CoA Isohexadecanoyl-CoA → 1-isohexadecanoyl-sn-glycerol 3-phosphate (14-methyl-pentadecanoyl, iso-C16) + CoA  (cytosol)
   Genes: (WP_001272784.1 or SS209_RS24845) or (SS209_RS12070 and SS209_RS08745)
   MetaNetX MNXR28667

120. isohexadecanoyl-1-acylglycerol-3-phosphate O-acyltransferase, EC 2.3.1.51
   1-isohexadecanoyl-sn-glycerol 3-phosphate (14-methyl-pentadecanoyl, iso-C16) + fa6coa,Iso-C16:0 CoA Isohexadecanoyl-CoA → CoA + H+ + 1,2-diisohexadecanoyl-sn-glycerol 3-phosphate (14-methyl-pentadecanoyl, iso-C16)  (cytosol)
   Genes: WP_000965730.1 or SS209_RS09955
   MetaNetX MNXR28676

121. isohexadecanoyl-phosphatidate cytidylyltransferase, EC 2.7.7.41
   CTP + H+ + 1,2-diisohexadecanoyl-sn-glycerol 3-phosphate (14-methyl-pentadecanoyl, iso-C16) → CDP-1,2-diisohexadecanoylglycerol (14-methyl-pentadecanoyl, iso-C16) + Diphosphate  (cytosol)
   Genes: SS209_RS15860 or WP_000922422.1
   MetaNetX MNXR80506

122. isohexadecanoyl-CDPdiacylglycerolsn-glycerol-3-phosphate 3-phosphatidyltransferase, EC 2.7.8.5
   CDP-1,2-diisohexadecanoylglycerol (14-methyl-pentadecanoyl, iso-C16) + Glycerol 3-phosphate → CMP + H+ + Phosphatidylglycerophosphate (14-methylpentadecanoyl, iso-C16)  (cytosol)
   Genes: SS209_RS13265 or WP_001160192.1
   MetaNetX MNXR28721

123. isohexadecanoyl-Phosphatidylglycerophosphate phosphohydrolase, EC 3.1.3.27
   H2O + Phosphatidylglycerophosphate (14-methylpentadecanoyl, iso-C16) → Phosphatidylglycerol (14-methylpentadecanoyl, iso-C16) + phosphate  (cytosol)
   Genes: (WP_000584834.1 or SS209_RS14175) or (WP_000948651.1 or SS209_RS21125)
   MetaNetX MNXR28727

124. isohexadecanoyl-CDPdiacylglycerol-serine O-phosphatidyltransferase, EC 2.7.8.8
   CDP-1,2-diisohexadecanoylglycerol (14-methyl-pentadecanoyl, iso-C16) + L-serine → CMP + H+ + Phosphatidylserine (14-methyl-pentadecanoyl, iso-C16)  (cytosol)
   Genes: SS209_RS20750
   MetaNetX MNXR28688

125. isohexadecanoyl-phosphatidylserine decarboxylase, EC 4.1.1.65
   H+ + Phosphatidylserine (14-methyl-pentadecanoyl, iso-C16) → CO2 + Phosphatidylethanolamine (14-methyl-pentadecanoyl, iso-C16)  (cytosol)
   Genes: SS209_RS24270
   MetaNetX MNXR28694

126. isoheptadecanoyl-glycerol-3-phosphate O-acyltransferase, EC 2.3.1.15
   Glycerol 3-phosphate + fa11coa, Iso-C17:0 CoA Isoheptadecanoyl-CoA → 1-isoheptadecanoyl-sn-glycerol 3-phosphate (15-methyl-hexadecanoyl, iso-C17) + CoA  (cytosol)
   Genes: (SS209_RS24845 or WP_001272784.1) or (SS209_RS12070 and SS209_RS08745)
   MetaNetX MNXR28662

127. isoheptadecanoyl-1-acylglycerol-3-phosphate O-acyltransferase, EC 2.3.1.51
   1-isoheptadecanoyl-sn-glycerol 3-phosphate (15-methyl-hexadecanoyl, iso-C17) + fa11coa, Iso-C17:0 CoA Isoheptadecanoyl-CoA → CoA + 1,2-diisoheptadecanoyl-sn-glycerol 3-phosphate (15-methyl-hexadecanoyl, iso-C17)  (cytosol)
   Genes: WP_000965730.1 or SS209_RS09955
   MetaNetX MNXR28672

128. isoheptadecanoyl-phosphatidate cytidylyltransferase, EC 2.7.7.41
   CTP + H+ + 1,2-diisoheptadecanoyl-sn-glycerol 3-phosphate (15-methyl-hexadecanoyl, iso-C17) → CDP-1,2-diisoheptadecanoylglycerol (15-methyl-hexadecanoyl, iso-C17) + Diphosphate  (cytosol)
   Genes: WP_000922422.1 or SS209_RS15860
   MetaNetX MNXR80501

129. isoheptadecanoyl-CDPdiacylglycerolsn-glycerol-3-phosphate 3-phosphatidyltransferase, EC 2.7.8.5
   CDP-1,2-diisoheptadecanoylglycerol (15-methyl-hexadecanoyl, iso-C17) + Glycerol 3-phosphate → CMP + H+ + Phosphatidylglycerophosphate (15-methyl-hexadecanoyl, iso-C17)  (cytosol)
   Genes: SS209_RS13265 or WP_001160192.1
   MetaNetX MNXR28716

130. isoheptadecanoyl-Phosphatidylglycerophosphate phosphohydrolase, EC 3.1.3.27
   H2O + Phosphatidylglycerophosphate (15-methyl-hexadecanoyl, iso-C17) → Phosphatidylglycerol (15-methyl-hexadecanoyl, iso-C17) + phosphate  (cytosol)
   Genes: (WP_000584834.1 or SS209_RS14175) or (SS209_RS21125 or WP_000948651.1)
   MetaNetX MNXR28722

131. isoheptadecanoyl-CDPdiacylglycerol-serine O-phosphatidyltransferase, EC 2.7.8.8
   CDP-1,2-diisoheptadecanoylglycerol (15-methyl-hexadecanoyl, iso-C17) + L-serine → CMP + H+ + Phosphatidylserine (15-methyl-hexadecanoyl, iso-C17)  (cytosol)
   Genes: SS209_RS20750
   MetaNetX MNXR28683

132. isoheptadecanoyl-phosphatidylserine decarboxylase, EC 4.1.1.65
   H+ + Phosphatidylserine (15-methyl-hexadecanoyl, iso-C17) → CO2 + Phosphatidylethanolamine (15-methyl-hexadecanoyl, iso-C17)  (cytosol)
   Genes: SS209_RS24270
   MetaNetX MNXR28689

133. Glycerol-3-Phosphate Dehydrogenase (NAD), EC 1.1.1.94
   Glycerol 3-phosphate + NAD+ ⇌ Dihydroxyacetone phosphate + H+ + NADH  (cytosol)
   Genes: SS209_RS17600 or SS209_RS17600
   MetaNetX MNXR2438

134. Alkaline Phosphatase, EC 3.1.3.1
   Dihydroxyacetone phosphate + H2O → glycerone + phosphate  (cytosol)
   Genes: WP_000985571.1 or WP_031606665.1 or WP_000217910.1
   MetaNetX MNXR662

135. Acyl-CoA:glycerone-phosphate O-acyltransferase
   Acyl coenzyme A + Dihydroxyacetone phosphate ⇌ 1-acylglycerone 3-phosphate(2-) + CoA + H+  (cytosol)
   Genes: WP_001122764.1 or SS209_RS23230

136. glycerol-3-phosphate dehydrogenase (NADP), EC 1.1.1.94
   Glycerol 3-phosphate + NADP+ → Dihydroxyacetone phosphate + H+ + NADPH  (cytosol)
   Genes: SS209_RS17600 or SS209_RS17600
   Rhea 11099; KEGG R00844; MetaNetX MNXR99877

137. glycerol-3-phosphate dehydrogenase (ubiquinone-8), EC 1.1.99.5
   Glycerol 3-phosphate + Ubiquinone-8 → Dihydroxyacetone phosphate + Ubiquinol-8  (cytosol)
   Genes: WP_000448178.1
   MetaNetX MNXR69074

138. glycerol-3-phosphate dehydrogenase (menaquinone-8), EC 1.1.99.5
   Glycerol 3-phosphate + Menaquinone 8 → Dihydroxyacetone phosphate + Menaquinol 8  (cytosol)
   Genes: SS209_RS12415 or (SS209_RS20165 and (SS209_RS20170 or WP_000667152.1))
   MetaNetX MNXR26706

139. glycerol-3-phosphate dehydrogenase (demethylmenaquinone-8), EC 1.1.99.5
   2-Demethylmenaquinone 8 + Glycerol 3-phosphate → 2-Demethylmenaquinol 8 + Dihydroxyacetone phosphate  (cytosol)
   Genes: SS209_RS12415 or ((WP_000667152.1 or SS209_RS20170) and SS209_RS20165)
   MetaNetX MNXR69075

140. glycerol 3 phosphate dehydrogenase FAD irreversible
   FAD + Glycerol 3-phosphate → Dihydroxyacetone phosphate + FADH2  (cytosol)
   Genes: (SS209_RS20170 or WP_000667152.1) or SS209_RS12415 or SS209_RS20165 or WP_000448178.1

141. Phosphatidylserine syntase (n-C14:0), EC 2.7.8.8
   CDP-1,2-ditetradecanoylglycerol + L-serine → CMP + H+ + phosphatidylserine (ditetradecanoyl, n-C14:0)  (cytosol)
   Genes: SS209_RS20750
   MetaNetX MNXR69813

142. Phosphatidylserine decarboxylase (n-C14:0), EC 4.1.1.65
   H+ + phosphatidylserine (ditetradecanoyl, n-C14:0) → CO2 + phosphatidylethanolamine (ditetradecanoyl, n-C14:0)  (cytosol)
   Genes: SS209_RS24270
   MetaNetX MNXR69802

143. N-Acyl-L-amino-acid amidohydrolase
   N-Acyl-L-amino acid + H2O ⇌ R total + H+ + L-2-Amino acid  (cytosol)
   Genes: WP_001277825.1

144. 6-carboxyhexanoate-CoA ligase, EC 6.2.1.14
   ATP + CoA + Pimelate → AMP + Pimeloyl-CoA + Diphosphate  (cytosol)
   MetaNetX MNXR1141

145. diacylglycerol kinase (n-C12:0), EC 2.7.1.107
   1,2-Diacyl-sn-glycerol (didodecanoyl, n-C12:0) + ATP → ADP + H+ + 1,2-didodecanoyl-sn-glycerol 3-phosphate  (cytosol)
   Genes: SS209_RS24840 or WP_000002900.1
   MetaNetX MNXR94179

146. diacylglycerol kinase (n-C14:0), EC 2.7.1.107
   1,2-Diacyl-sn-glycerol (ditetradecanoyl, n-C14:0) + ATP → ADP + H+ + 1,2-ditetradecanoyl-sn-glycerol 3-phosphate  (cytosol)
   Genes: WP_000002900.1 or SS209_RS24840
   MetaNetX MNXR94180

147. diacylglycerol kinase (n-C14:1), EC 2.7.1.107
   1,2-Diacyl-sn-glycerol (ditetradec-7-enoyl, n-C14:1) + ATP → ADP + H+ + 1,2-ditetradec-7-enoyl-sn-glycerol 3-phosphate  (cytosol)
   Genes: WP_000002900.1 or SS209_RS24840
   MetaNetX MNXR94181

148. diacylglycerol kinase (n-C16:0), EC 2.7.1.107
   1,2-Diacyl-sn-glycerol (dihexadecanoyl, n-C16:0) + ATP → ADP + H+ + 1,2-dihexadecanoyl-sn-glycerol 3-phosphate  (cytosol)
   Genes: SS209_RS24840 or WP_000002900.1
   MetaNetX MNXR82117

149. diacylglycerol kinase (n-C16:1), EC 2.7.1.107
   1,2-Diacyl-sn-glycerol (dihexadec-9-enoyl, n-C16:1) + ATP → ADP + H+ + 1,2-dihexadec-9-enoyl-sn-glycerol 3-phosphate  (cytosol)
   Genes: WP_000002900.1 or SS209_RS24840
   MetaNetX MNXR94182

150. diacylglycerol kinase (n-C18:0), EC 2.7.1.107
   1,2-Diacyl-sn-glycerol (dioctadecanoyl, n-C18:0) + ATP → ADP + H+ + 1,2-dioctadecanoyl-sn-glycerol 3-phosphate  (cytosol)
   Genes: SS209_RS24840 or WP_000002900.1
   MetaNetX MNXR94183

151. diacylglycerol kinase (n-C18:1), EC 2.7.1.107
   1,2-Diacyl-sn-glycerol (dioctadec-11-enoyl, n-C18:1) + ATP → ADP + H+ + 1,2-dioctadec-11-enoyl-sn-glycerol 3-phosphate  (cytosol)
   Genes: WP_000002900.1 or SS209_RS24840
   MetaNetX MNXR94184

152. Ethanolamine-Phosphate Cytidylyltransferase, EC 2.7.7.14
   (2-Aminoethyl)phosphonate + CTP + H+ → CMP-2-aminoethylphosphonate + Diphosphate  (cytosol)
   Genes: SS209_RS29315

153. Glycerophosphodiester Phosphodiesterase (Glycerophosphocholine), EC 3.1.4.2, 3.1.4.46
   sn-Glycero-3-phosphocholine + H2O → Choline + Glycerol 3-phosphate + H+  (cytosol)
   Genes: (WP_000073549.1 or WP_000858952.1 or SS209_RS12285) or SS209_RS20155
   Rhea 16064; KEGG R01030; MetaNetX MNXR100410

154. Choline dehydrogenase (NADP)
   Choline + NADP+ ⇌ betaine aldehyde + H+ + NADPH  (cytosol)
   Genes: SS209_RS20935 or SS209_RS22380 or SS209_RS11410 or WP_000072973.1 or SS209_RS28025 or WP_000864930.1 or WP_000152563.1 or SS209_RS23700

155. Phosphatidylcholine:Sterol O-Acyltransferase, EC 2.3.1.43
   cholesterol + Phosphatidylcholine → lysophosphatidylcholine + cholesterol ester  (cytosol)
   Genes: WP_000118939.1 or SS209_RS28165
   Rhea 21207; KEGG R02114

156. Lysolecithin 2,3-acylmutase
   2-Acyl-Sn-Glycero-3-Phosphocholine ⇌ lysophosphatidylcholine  (cytosol)
   Genes: SS209_RS26355 or WP_000071169.1

157. anteisoheptadecanoyl-Diacylglycerol kinase, EC 2.7.1.107
   1,2-Dianteisoheptadecanoyl-sn-glycerol + ATP → ADP + H+ + 1,2-dianteisoheptadecanoyl-sn-glycerol 3-phosphate (14-methyl-hexadecanoyl, anteiso-C17)  (cytosol)
   Genes: SS209_RS24840 or WP_000002900.1
   MetaNetX MNXR28711

158. anteisopentadecanoyl-Diacylglycerol kinase, EC 2.7.1.107
   1,2-Dianteisopentadecanoyl-sn-glycerol + ATP → ADP + H+ + 1,2-dianteisopentadecanoyl-sn-glycerol 3-phosphate (12-methyl-tetradecanoyl, anteiso-C15)  (cytosol)
   Genes: SS209_RS24840 or WP_000002900.1
   MetaNetX MNXR28714

159. isoheptadecanoyl-Diacylglycerol kinase, EC 2.7.1.107
   1,2-Diisoheptadecanoyl-sn-glycerol + ATP → ADP + H+ + 1,2-diisoheptadecanoyl-sn-glycerol 3-phosphate (15-methyl-hexadecanoyl, iso-C17)  (cytosol)
   Genes: WP_000002900.1 or SS209_RS24840
   MetaNetX MNXR28710

160. isohexadecanoyl-Diacylglycerol kinase, EC 2.7.1.107
   1,2-Diisohexadecanoyl-sn-glycerol + ATP → ADP + H+ + 1,2-diisohexadecanoyl-sn-glycerol 3-phosphate (14-methyl-pentadecanoyl, iso-C16)  (cytosol)
   Genes: SS209_RS24840 or WP_000002900.1
   MetaNetX MNXR28715

161. isopentadecanoyl-Diacylglycerol kinase, EC 2.7.1.107
   1,2-Diisopentadecanoyl-sn-glycerol + ATP → ADP + H+ + 1,2-diisopentadecanoyl-sn-glycerol 3-phosphate (13-methyl-tetradecanoyl, iso-C15)  (cytosol)
   Genes: SS209_RS24840 or WP_000002900.1
   MetaNetX MNXR28713

162. isotetradecanoyl-Diacylglycerol kinase, EC 2.7.1.107
   1,2-Diisotetradecanoyl-sn-glycerol + ATP → ADP + H+ + 1,2-diisotetradecanoyl-sn-glycerol 3-phosphate (12-methyl-tridecanoyl, iso-C14)  (cytosol)
   Genes: SS209_RS24840 or WP_000002900.1
   MetaNetX MNXR28712

163. Lysophospholipase L1 (2-acylglycerophosphoethanolamine, n-C12:0), EC 3.1.1.5
   1-Acyl-sn-glycero-3-phosphoethanolamine (n-C12:0) + H2O → laurate + sn-Glycero-3-phosphoethanolamine + H+  (cytosol)
   Genes: SS209_RS07305 or WP_000487685.1
   MetaNetX MNXR94194

164. Glycerophosphodiester phosphodiesterase (Glycerophosphoethanolamine), EC 3.1.4.46
   sn-Glycero-3-phosphoethanolamine + H2O → Ethanolamine + Glycerol 3-phosphate + H+  (cytosol)
   Genes: (WP_000073549.1 or WP_000858952.1 or SS209_RS12285) or SS209_RS20155
   MetaNetX MNXR2803

165. Lysophospholipase L1 (2-acylglycerophosphoethanolamine, n-C14:0), EC 3.1.1.5
   1-Acyl-sn-glycero-3-phosphoethanolamine (n-C14:0) + H2O → sn-Glycero-3-phosphoethanolamine + H+ + tetradecanoate (n-C14:0)  (cytosol)
   Genes: WP_000487685.1 or SS209_RS07305
   MetaNetX MNXR3277

166. Lysophospholipase L1 (2-acylglycerophosphoethanolamine, n-C14:1), EC 3.1.1.5
   1-Acyl-sn-glycero-3-phosphoethanolamine (n-C14:1) + H2O → sn-Glycero-3-phosphoethanolamine + H+ + tetradecenoate (n-C14:1)  (cytosol)
   Genes: SS209_RS07305 or WP_000487685.1
   MetaNetX MNXR94195

167. Lysophospholipase L1 (2-acylglycerophosphoethanolamine, n-C16:0), EC 3.1.1.5
   1-Acyl-sn-glycero-3-phosphoethanolamine (n-C16:0) + H2O → sn-Glycero-3-phosphoethanolamine + H+ + Hexadecanoate (n-C16:0)  (cytosol)
   Genes: WP_000487685.1 or SS209_RS07305
   MetaNetX MNXR3279

168. Lysophospholipase L1 (2-acylglycerophosphoethanolamine, n-C16:1), EC 3.1.1.5
   1-Acyl-sn-glycero-3-phosphoethanolamine (n-C16:1) + H2O → sn-Glycero-3-phosphoethanolamine + H+ + Hexadecenoate (n-C16:1)  (cytosol)
   Genes: SS209_RS07305 or WP_000487685.1
   MetaNetX MNXR94196

169. Lysophospholipase L1 (2-acylglycerophosphoethanolamine, n-C18:0), EC 3.1.1.5
   1-Acyl-sn-glycero-3-phosphoethanolamine (n-C18:0) + H2O → sn-Glycero-3-phosphoethanolamine + H+ + octadecanoate (n-C18:0)  (cytosol)
   Genes: SS209_RS07305 or WP_000487685.1
   MetaNetX MNXR80382

170. Lysophospholipase L1 (2-acylglycerophosphoethanolamine, n-C18:1), EC 3.1.1.5
   1-Acyl-sn-glycero-3-phosphoethanolamine (n-C18:1) + H2O → sn-Glycero-3-phosphoethanolamine + H+ + octadecenoate (n-C18:1)  (cytosol)
   Genes: SS209_RS07305 or WP_000487685.1
   MetaNetX MNXR80383

171. Lysophospholipase L1 (2-acylglycerophosphoglycerol, n-C12:0), EC 3.1.1.5
   1-Acyl-sn-glycero-3-phosphoglycerol (n-C12:0) + H2O → laurate + Glycerophosphoglycerol + H+  (cytosol)
   Genes: WP_000487685.1 or SS209_RS07305
   MetaNetX MNXR94197

172. Glycerophosphodiester phosphodiesterase (Glycerophosphoglycerol), EC 3.1.4.46
   Glycerophosphoglycerol + H2O → Glycerol 3-phosphate + Glycerol + H+  (cytosol)
   Genes: (SS209_RS12285 or WP_000858952.1 or WP_000073549.1) or SS209_RS20155
   MetaNetX MNXR69183

173. Lysophospholipase L1 (2-acylglycerophosphoglycerol, n-C14:0), EC 3.1.1.5
   1-Acyl-sn-glycero-3-phosphoglycerol (n-C14:0) + H2O → Glycerophosphoglycerol + H+ + tetradecanoate (n-C14:0)  (cytosol)
   Genes: SS209_RS07305 or WP_000487685.1
   MetaNetX MNXR94198

174. Lysophospholipase L1 (2-acylglycerophosphoglycerol, n-C14:1), EC 3.1.1.5
   1-Acyl-sn-glycero-3-phosphoglycerol (n-C14:1) + H2O → Glycerophosphoglycerol + H+ + tetradecenoate (n-C14:1)  (cytosol)
   Genes: SS209_RS07305 or WP_000487685.1
   MetaNetX MNXR94199

175. Lysophospholipase L1 (2-acylglycerophosphoglycerol, n-C16:0), EC 3.1.1.5
   1-Acyl-sn-glycero-3-phosphoglycerol (n-C16:0) + H2O → Glycerophosphoglycerol + H+ + Hexadecanoate (n-C16:0)  (cytosol)
   Genes: SS209_RS07305 or WP_000487685.1
   MetaNetX MNXR94200

176. Lysophospholipase L1 (2-acylglycerophosphoglycerol, n-C16:1), EC 3.1.1.5
   1-Acyl-sn-glycero-3-phosphoglycerol (n-C16:1) + H2O → Glycerophosphoglycerol + H+ + Hexadecenoate (n-C16:1)  (cytosol)
   Genes: WP_000487685.1 or SS209_RS07305
   MetaNetX MNXR94201

177. Lysophospholipase L1 (2-acylglycerophosphoglycerol, n-C18:0), EC 3.1.1.5
   1-Acyl-sn-glycero-3-phosphoglycerol (n-C18:0) + H2O → Glycerophosphoglycerol + H+ + octadecanoate (n-C18:0)  (cytosol)
   Genes: SS209_RS07305 or WP_000487685.1
   MetaNetX MNXR94202

178. Lysophospholipase L1 (2-acylglycerophosphoglycerol, n-C18:1), EC 3.1.1.5
   1-Acyl-sn-glycero-3-phosphoglycerol (n-C18:1) + H2O → Glycerophosphoglycerol + H+ + octadecenoate (n-C18:1)  (cytosol)
   Genes: SS209_RS07305 or WP_000487685.1
   MetaNetX MNXR69346

179. Lysophospholipase L2 (2-acylglycerophosphotidate, n-C12:0), EC 3.1.1.5
   2-dodecanoyl-sn-glycerol 3-phosphate + H2O → laurate + Glycerol 3-phosphate + 2 H+  (cytosol)
   Genes: SS209_RS07305 or WP_000487685.1
   MetaNetX MNXR69347

180. Lysophospholipase L2 (2-acylglycerophosphotidate, n-C14:0), EC 3.1.1.5
   2-tetradecanoyl-sn-glycerol 3-phosphate + H2O → Glycerol 3-phosphate + 2 H+ + tetradecanoate (n-C14:0)  (cytosol)
   Genes: SS209_RS07305 or WP_000487685.1
   MetaNetX MNXR69348

181. Lysophospholipase L2 (2-acylglycerophosphotidate, n-C14:1), EC 3.1.1.5
   2-tetradec-7-enoyl-sn-glycerol 3-phosphate + H2O → Glycerol 3-phosphate + 2 H+ + tetradecenoate (n-C14:1)  (cytosol)
   Genes: WP_000487685.1 or SS209_RS07305
   MetaNetX MNXR69349

182. Lysophospholipase L2 (2-acylglycerophosphotidate, n-C16:0), EC 3.1.1.5
   2-hexadecanoyl-sn-glycerol 3-phosphate + H2O → Glycerol 3-phosphate + 2 H+ + Hexadecanoate (n-C16:0)  (cytosol)
   Genes: SS209_RS07305 or WP_000487685.1
   MetaNetX MNXR83224

183. Lysophospholipase L2 (2-acylglycerophosphotidate, n-C16:1), EC 3.1.1.5
   2-hexadec-9-enoyl-sn-glycerol 3-phosphate + H2O → Glycerol 3-phosphate + 2 H+ + Hexadecenoate (n-C16:1)  (cytosol)
   Genes: SS209_RS07305 or WP_000487685.1
   MetaNetX MNXR80385

184. Lysophospholipase L2 (2-acylglycerophosphotidate, n-C18:0), EC 3.1.1.5
   2-octadecanoyl-sn-glycerol 3-phosphate + H2O → Glycerol 3-phosphate + 2 H+ + octadecanoate (n-C18:0)  (cytosol)
   Genes: SS209_RS07305 or WP_000487685.1
   MetaNetX MNXR83225

185. Lysophospholipase L2 (2-acylglycerophosphotidate, n-C18:1), EC 3.1.1.5
   2-octadec-11-enoyl-sn-glycerol 3-phosphate + H2O → Glycerol 3-phosphate + 2 H+ + octadecenoate (n-C18:1)  (cytosol)
   Genes: SS209_RS07305 or WP_000487685.1
   MetaNetX MNXR69352

186. Lysophospholipase L2 (2-acylglycerophosphoethanolamine, n-C12:0), EC 3.1.1.5
   2-Acyl-sn-glycero-3-phosphoethanolamine (n-C12:0) + H2O → laurate + sn-Glycero-3-phosphoethanolamine + H+  (cytosol)
   Genes: SS209_RS07305 or WP_000487685.1
   MetaNetX MNXR94217

187. Lysophospholipase L2 (2-acylglycerophosphoethanolamine, n-C14:0), EC 3.1.1.5
   2-Acyl-sn-glycero-3-phosphoethanolamine (n-C14:0) + H2O → sn-Glycero-3-phosphoethanolamine + H+ + tetradecanoate (n-C14:0)  (cytosol)
   Genes: SS209_RS07305 or WP_000487685.1
   MetaNetX MNXR3312

188. Lysophospholipase L2 (2-acylglycerophosphoethanolamine, n-C14:1), EC 3.1.1.5
   2-Acyl-sn-glycero-3-phosphoethanolamine (n-C14:1) + H2O → sn-Glycero-3-phosphoethanolamine + H+ + tetradecenoate (n-C14:1)  (cytosol)
   Genes: SS209_RS07305 or WP_000487685.1
   MetaNetX MNXR94218

189. Lysophospholipase L2 (2-acylglycerophosphoethanolamine, n-C16:0), EC 3.1.1.5
   2-Acyl-sn-glycero-3-phosphoethanolamine (n-C16:0) + H2O → sn-Glycero-3-phosphoethanolamine + H+ + Hexadecanoate (n-C16:0)  (cytosol)
   Genes: SS209_RS07305 or WP_000487685.1
   MetaNetX MNXR69370

190. Lysophospholipase L2 (2-acylglycerophosphoethanolamine, n-C16:1), EC 3.1.1.5
   2-Acyl-sn-glycero-3-phosphoethanolamine (n-C16:1) + H2O → sn-Glycero-3-phosphoethanolamine + H+ + Hexadecenoate (n-C16:1)  (cytosol)
   Genes: WP_000487685.1 or SS209_RS07305
   MetaNetX MNXR94219

191. Lysophospholipase L2 (2-acylglycerophosphoethanolamine, n-C18:0), EC 3.1.1.5
   2-Acyl-sn-glycero-3-phosphoethanolamine (n-C18:0) + H2O → sn-Glycero-3-phosphoethanolamine + H+ + octadecanoate (n-C18:0)  (cytosol)
   Genes: SS209_RS07305 or WP_000487685.1
   MetaNetX MNXR69371

192. Lysophospholipase L2 (2-acylglycerophosphoethanolamine, n-C18:1), EC 3.1.1.5
   2-Acyl-sn-glycero-3-phosphoethanolamine (n-C18:1) + H2O → sn-Glycero-3-phosphoethanolamine + H+ + octadecenoate (n-C18:1)  (cytosol)
   Genes: WP_000487685.1 or SS209_RS07305
   MetaNetX MNXR94220

193. Lysophospholipase L2 (2-acylglycerophosphoglycerol, n-C12:0), EC 3.1.1.5
   2-Acyl-sn-glycero-3-phosphoglycerol (n-C12:0) + H2O → laurate + Glycerophosphoglycerol + H+  (cytosol)
   Genes: SS209_RS07305 or WP_000487685.1
   MetaNetX MNXR94221

194. Lysophospholipase L2 (2-acylglycerophosphoglycerol, n-C14:0), EC 3.1.1.5
   2-Acyl-sn-glycero-3-phosphoglycerol (n-C14:0) + H2O → Glycerophosphoglycerol + H+ + tetradecanoate (n-C14:0)  (cytosol)
   Genes: SS209_RS07305 or WP_000487685.1
   MetaNetX MNXR94222

195. Lysophospholipase L2 (2-acylglycerophosphoglycerol, n-C14:1), EC 3.1.1.5
   2-Acyl-sn-glycero-3-phosphoglycerol (n-C14:1) + H2O → Glycerophosphoglycerol + H+ + tetradecenoate (n-C14:1)  (cytosol)
   Genes: SS209_RS07305 or WP_000487685.1
   MetaNetX MNXR94223

196. Lysophospholipase L2 (2-acylglycerophosphoglycerol, n-C16:0), EC 3.1.1.5
   2-Acyl-sn-glycero-3-phosphoglycerol (n-C16:0) + H2O → Glycerophosphoglycerol + H+ + Hexadecanoate (n-C16:0)  (cytosol)
   Genes: SS209_RS07305 or WP_000487685.1
   MetaNetX MNXR94224

197. Lysophospholipase L2 (2-acylglycerophosphoglycerol, n-C16:1), EC 3.1.1.5
   2-Acyl-sn-glycero-3-phosphoglycerol (n-C16:1) + H2O → Glycerophosphoglycerol + H+ + Hexadecenoate (n-C16:1)  (cytosol)
   Genes: SS209_RS07305 or WP_000487685.1
   MetaNetX MNXR94225

198. Lysophospholipase L2 (2-acylglycerophosphoglycerol, n-C18:0), EC 3.1.1.5
   2-Acyl-sn-glycero-3-phosphoglycerol (n-C18:0) + H2O → Glycerophosphoglycerol + H+ + octadecanoate (n-C18:0)  (cytosol)
   Genes: WP_000487685.1 or SS209_RS07305
   MetaNetX MNXR94226

199. Lysophospholipase L2 (2-acylglycerophosphoglycerol, n-C18:1), EC 3.1.1.5
   2-Acyl-sn-glycero-3-phosphoglycerol (n-C18:1) + H2O → Glycerophosphoglycerol + H+ + octadecenoate (n-C18:1)  (cytosol)
   Genes: SS209_RS07305 or WP_000487685.1
   MetaNetX MNXR94227

200. Serine-phosphoethanolamine ethanolaminephosphohydrolase
   H2O + Serine phosphoethanolamine ⇌ O-phosphonatoethanaminium(1-) + H+ + L-serine  (cytosol)
   Genes: SS209_RS10005

201. Phosphoethanolamine Cytidyltransferase, EC 2.7.7.14
   CTP + O-phosphonatoethanaminium(1-) + H+ → CDP-ethanolamine(1-) + Diphosphate  (cytosol)
   Genes: SS209_RS29315
   Rhea 24595; KEGG R02038; MetaNetX MNXR102498

202. Alkyl Acylglycerol Phosphoethanolamine Transferase
   1-alkyl 2-acylglycerol + CDP-ethanolamine(1-) + H+ → 1-alkyl 2-acylglycerol 3-phosphoethanolamine + CMP + H2O  (cytosol)
   Genes: SS209_RS17230 or WP_000964138.1

203. S-Adenosyl-L-Methionine:Ethanolamine-Phosphate N-Methyltransferase, EC 2.1.1.103
   S-Adenosyl-L-methionine + O-phosphonatoethanaminium(1-) ⇌ N-methylethanolaminium phosphate(1-) + S-Adenosyl-L-homocysteine + H+  (cytosol)
   Genes: WP_000138955.1
   KEGG R02037; MetaNetX MNXR105345

204. CTP:N-methylethanolamine-phosphate cytidylyltransferase
   N-methylethanolaminium phosphate(1-) + CTP + H+ ⇌ CDP-N-methylethanolamine + Diphosphate  (cytosol)
   Genes: WP_000741642.1 or SS209_RS22280

Subsystem: Glycerophospholipid metabolism